One carbon pool by folate in Amycolatopsis japonica
Subsystem of KBase model GCF_000732925.1, a genome-scale metabolic model of Amycolatopsis japonica. It holds 8 reactions and 12 genes.
The model file names no subsystems; reactions are grouped by the subsystem or pathway that their identifiers have in BiGG, VMH, KEGG or MetaCyc, so a group may be only a fragment of its pathway.

reaction | equation | compartment | EC | gene rule | PMID
rxn00910_c0: 5-methyltetrahydrofolate:NADP+ oxidoreductase | NADP + 5-Methyltetrahydrofolate <=> NADPH + H+ + 5-10-Methylenetetrahydrofolate | cytosol | 1.5.1.20 | AJAP_RS11755 and AJAP_RS26915 | -
rxn00907_c0: 5,10-methylenetetrahydrofolate:NADP+ oxidoreductase | NADP + 5-10-Methylenetetrahydrofolate <=> NADPH + 5-10-Methenyltetrahydrofolate | cytosol | 1.5.1.5 | AJAP_RS17990 | -
rxn01211_c0: 5,10-Methenyltetrahydrofolate 5-hydrolase(decyclizing) | H2O + 5-10-Methenyltetrahydrofolate <=> H+ + 10-Formyltetrahydrofolate | cytosol | 3.5.4.9 | AJAP_RS17990 | -
rxn01654_c0: 5-Formiminotetrahydrofolate ammonia-lyase (cyclizing) | NH3 + 5-10-Methenyltetrahydrofolate => 2 H+ + 5-Formiminotetrahydrofolate | cytosol | 4.3.1.4 | AJAP_RS17995 | -
rxn04954_c0: 5-methyltetrahydrofolate:NAD+ oxidoreductase | NAD + 5-Methyltetrahydrofolate <=> NADH + H+ + 5-10-Methylenetetrahydrofolate | cytosol | 1.5.1.20 | AJAP_RS11755 and AJAP_RS26915 | -
rxn01653_c0: 5-Formyltetrahydrofolate cyclo-ligase (ADP-forming) | ATP + 5-Formyltetrahydrofolate => ADP + Phosphate + 5-10-Methenyltetrahydrofolate | cytosol | 6.3.3.2 | AJAP_RS03720 | -
rxn00686_c0: 5,6,7,8-Tetrahydrofolate:NADP+ oxidoreductase | NADP + Tetrahydrofolate <=> NADPH + H+ + Dihydrofolate | cytosol | 1.5.1.3 | AJAP_RS26200 and AJAP_RS09875 and AJAP_RS16010 and AJAP_RS12130 and AJAP_RS11010 and AJAP_RS20840 and AJAP_RS36185 | -
rxn01602_c0: Dihydrofolate:NADP+ oxidoreductase | NADP + Dihydrofolate <=> NADPH + H+ + Folate | cytosol | 1.5.1.3 | AJAP_RS26200 and AJAP_RS09875 and AJAP_RS16010 and AJAP_RS12130 and AJAP_RS11010 and AJAP_RS20840 and AJAP_RS36185 | -